HepG2_ecModel_batch_MEM (SysBioChalmers/EnzymeConstrained_humanModels): Transport (part 32 of 70)
Organism: an organism or community that the file does not name
16366 reactions and 2060 genes.
The model file names no subsystems; reactions are grouped by the subsystem or pathway that their identifiers have in BiGG, VMH, KEGG or MetaCyc, so a group may be only a fragment of its pathway.

- pmet_HMR_9577 [cytosol] + 2.80584e-05 prot_Q05513 [extracellular] → ADP [cytosol] + phosphoprotein [cytosol]. (No23), no gene assigned.
- 50.4696 prot_pool [peroxisome] → prot_Q05639 [extracellular]. draw_prot_Q05639, encoded by EEF1A2.
- 77.5041 prot_pool [peroxisome] → prot_Q05655 [extracellular]. draw_prot_Q05655, encoded by PRKCD.
- pmet_HMR_9577 [cytosol] + 5.05051e-06 prot_Q05655 [extracellular] → ADP [cytosol] + phosphoprotein [cytosol]. (No204), no gene assigned.
- 64.6087 prot_pool [peroxisome] → prot_Q05932 [extracellular]. draw_prot_Q05932, encoded by FPGS.
- 52.9982 prot_pool [peroxisome] → prot_Q05D32 [extracellular]. draw_prot_Q05D32, encoded by CTDSPL2.
- pmet_HMR_6545 [cytosol] + 2.86074e-07 prot_Q05D32 [extracellular] → 1-phosphatidyl-1D-myo-inositol-3-phosphate [cytosol] + Pi [cytosol]. (No9), no gene assigned.
- 2.86074e-07 prot_Q05D32 [extracellular] + pmet_HMR_6547 [cytosol] → PI pool [cytosol] + Pi [cytosol]. (No9), no gene assigned.
- 2.86074e-07 prot_Q05D32 [extracellular] + pmet_HMR_6557 [cytosol] → 1-phosphatidyl-1D-myo-inositol-3,4-bisphosphate [cytosol] + Pi [cytosol]. (No9), no gene assigned.
- 2.86074e-07 prot_Q05D32 [extracellular] + pmet_HMR_6591 [cytosol] → 1-phosphatidyl-1D-myo-inositol-5-phosphate [cytosol] + Pi [cytosol]. (No9), no gene assigned.
- 14.6371 prot_pool [peroxisome] → prot_Q06055 [extracellular]. draw_prot_Q06055, encoded by ATP5G2.
- pmet_HMR_6916 [mitochondria] + 1.16713e-06 prot_Q06055 [extracellular] → ATP [mitochondria] + 4 H+ [mitochondria] + H2O [mitochondria]. (No71), no gene assigned.
- 68.4355 prot_pool [peroxisome] → prot_Q06124 [extracellular]. draw_prot_Q06124, encoded by PTPN11.
- pmet_HMR_7618 [cytosol] + 1.07666e-06 prot_Q06124 [extracellular] → L-tyrosine [cytosol] + Pi [cytosol]. (No53), no gene assigned.
- 36.1868 prot_pool [peroxisome] → prot_Q06136 [extracellular]. draw_prot_Q06136, encoded by KDSR.
- 57.3983 prot_pool [peroxisome] → prot_Q06203 [extracellular]. draw_prot_Q06203, encoded by PPAT.
- 78.8056 prot_pool [peroxisome] → prot_Q06210 [extracellular]. draw_prot_Q06210, encoded by GFPT1.
- 147.917 prot_pool [peroxisome] → prot_Q06278 [extracellular]. draw_prot_Q06278, encoded by AOX1.
- pmet_HMR_3759 [mitochondria] + 9.25926e-06 prot_Q06278 [extracellular] → H+ [mitochondria] + methylmalonate [mitochondria] + NADH [mitochondria]. (No4), no gene assigned.
- 2-methyl-3-oxopropanoate [cytosol] + H2O [cytosol] + O2 [cytosol] + 9.25926e-06 prot_Q06278 [extracellular] → H2O2 [cytosol] + methylmalonate [cytosol]. (No1), encoded by AOX1.
- H2O [cytosol] + O2 [cytosol] + pyridoxal [cytosol] + 9.25926e-06 prot_Q06278 [extracellular] → 4-pyridoxate [cytosol] + H2O2 [cytosol]. (No1), encoded by AOX1.
- 96.9047 prot_pool [peroxisome] → prot_Q06418 [extracellular]. draw_prot_Q06418, encoded by TYRO3.
- pmet_HMR_7617 [cytosol] + 5.05051e-06 prot_Q06418 [extracellular] → tyrosine-phosphate [cytosol] + ADP [cytosol]. (No13), no gene assigned.
- 33.7794 prot_pool [peroxisome] → prot_Q06520 [extracellular]. draw_prot_Q06520, encoded by SULT2A1.
- 0.0103811 prot_Q06520 [extracellular] + pmet_HMR_0025 [nucleus] → activation-ppara [cytosol]. (No2), no gene assigned.
- 0.0103811 prot_Q06520 [extracellular] + pmet_HMR_0030 [cytosol] → activation-ppara [nucleus]. (No6), no gene assigned.
- 22.1101 prot_pool [peroxisome] → prot_Q06830 [extracellular]. draw_prot_Q06830, encoded by PRDX1.
- pmet_HMR_4116 [cytosol] + 2.90259e-07 prot_Q06830 [extracellular] → GSSG [cytosol] + 2 H2O [cytosol]. (No2), no gene assigned.
- 2.90259e-07 prot_Q06830 [extracellular] + pmet_HMR_4121 [mitochondria] → GSSG [mitochondria] + 2 H2O [mitochondria]. (No2), no gene assigned.
- 54.1796 prot_pool [peroxisome] → prot_Q07002 [extracellular]. draw_prot_Q07002, encoded by CDK18.
- pmet_HMR_9577 [cytosol] + 0.000992063 prot_Q07002 [extracellular] → ADP [cytosol] + phosphoprotein [cytosol]. (No107), no gene assigned.
- 24.8893 prot_pool [peroxisome] → prot_Q07326 [extracellular]. draw_prot_Q07326, encoded by PIGF.
- pmet_HMR_8393 [endoplasmic reticulum] + 2.89352e-08 prot_Q07326 [extracellular] → 1,2-diacylglycerol-LD-PE pool [endoplasmic reticulum] + em3gacpail heparan sulfate [endoplasmic reticulum]. (No1), no gene assigned.
- 2.89352e-08 prot_Q07326 [extracellular] + pmet_HMR_8395 [endoplasmic reticulum] → 1,2-diacylglycerol-LD-PE pool [endoplasmic reticulum] + emem2gacpail heparan sulfate [endoplasmic reticulum]. (No1), no gene assigned.
- 2.89352e-08 prot_Q07326 [extracellular] + pmet_HMR_8396 [endoplasmic reticulum] → 1,2-diacylglycerol-LD-PE pool [endoplasmic reticulum] + em2emgacpail heparan sulfate [endoplasmic reticulum]. (No1), no gene assigned.
- 2.89352e-08 prot_Q07326 [extracellular] + pmet_HMR_8398 [endoplasmic reticulum] → 1,2-diacylglycerol-LD-PE pool [endoplasmic reticulum] + gpi heparan sulfate [endoplasmic reticulum]. (No1), no gene assigned.
- 2.89352e-08 prot_Q07326 [extracellular] + pmet_HMR_8401 [endoplasmic reticulum] → 1,2-diacylglycerol-LD-PE pool [endoplasmic reticulum] + mem2emgacpail heparan sulfate [endoplasmic reticulum]. (No1), no gene assigned.
- 261.516 prot_pool [peroxisome] → prot_Q07864 [extracellular]. draw_prot_Q07864, encoded by POLE.
- pmet_HMR_7160 [cytosol] + 0.00677507 prot_Q07864 [extracellular] → DNA [cytosol] + PPi [cytosol]. (No22), no gene assigned.
- 114.568 prot_pool [peroxisome] → prot_Q07912 [extracellular]. draw_prot_Q07912, encoded by TNK2.
- pmet_HMR_7617 [cytosol] + 5.05051e-06 prot_Q07912 [extracellular] → tyrosine-phosphate [cytosol] + ADP [cytosol]. (No5), no gene assigned.
- 58.8747 prot_pool [peroxisome] → prot_Q07973 [extracellular]. draw_prot_Q07973, encoded by CYP24A1.
- calcidiol [cytosol] + H+ [cytosol] + NADPH [cytosol] + O2 [cytosol] + 0.0396825 prot_Q07973 [extracellular] → (24R)-24,25-dihydroxycalciol [cytosol] + H2O [cytosol] + NADP+ [cytosol]. (No1), encoded by CYP24A1.
- (24R)-24,25-dihydroxycalciol [cytosol] + H+ [cytosol] + NADH [cytosol] + O2 [cytosol] + 0.0396825 prot_Q07973 [extracellular] → calcitetrol [cytosol] + H2O [cytosol] + NAD+ [cytosol]. (No1), encoded by CYP24A1.
- calcitetrol [cytosol] + NADPH [cytosol] + O2 [cytosol] + 1.17702e-05 prot_Q9Y2Z9 [extracellular] → 24-oxo-1alpha,25-dihydroxyvitamin D3 [cytosol] + H+ [cytosol] + H2O [cytosol] + NADP+ [cytosol]. (No1), encoded by COQ6.
- 24-oxo-1alpha,25-dihydroxyvitamin D3 [cytosol] + H+ [cytosol] + NADPH [cytosol] + O2 [cytosol] + 1.17702e-05 prot_Q9Y2Z9 [extracellular] → 24-oxo-1alpha,23,25-trihydroxyvitamin D3 [cytosol] + H2O [cytosol] + NADP+ [cytosol]. (No1), encoded by COQ6.
- 58.6873 prot_pool [peroxisome] → prot_Q08209 [extracellular]. draw_prot_Q08209, encoded by PPP3CA.
- pmet_HMR_9578 [cytosol] + 1.63399e-06 prot_Q08209 [extracellular] → [protein] [cytosol] + Pi [cytosol]. (No33), no gene assigned.
- 140.957 prot_pool [peroxisome] → prot_Q08211 [extracellular]. draw_prot_Q08211, encoded by DHX9.
- pmet_HMR_6916 [mitochondria] + 1.25125e-05 prot_Q08211 [extracellular] → ATP [mitochondria] + 4 H+ [mitochondria] + H2O [mitochondria]. (No72), no gene assigned.
- 101.127 prot_pool [peroxisome] → prot_Q08345 [extracellular]. draw_prot_Q08345, encoded by DDR1.
- pmet_HMR_7617 [cytosol] + 5.05051e-06 prot_Q08345 [extracellular] → tyrosine-phosphate [cytosol] + ADP [cytosol]. (No59), no gene assigned.
- 79.4942 prot_pool [peroxisome] → prot_Q08426 [extracellular]. draw_prot_Q08426, encoded by EHHADH.
- 1.52877e-07 prot_Q08426 [extracellular] + pmet_HMR_2512 [peroxisome] → 3-keto-THA-CoA [peroxisome] + H+ [peroxisome] + NADH [peroxisome]. (No1), no gene assigned.
- 1.52877e-07 prot_Q08426 [extracellular] + pmet_HMR_2410 [peroxisome] → 3-oxo-all-cis-6,9,12,15,18-tetracosapentaenoyl-CoA [peroxisome] + H+ [peroxisome] + NADH [peroxisome]. (No1), no gene assigned.
- 1.52877e-07 prot_Q08426 [extracellular] + pmet_HMR_3462 [peroxisome] → trans-2-cis,cis,cis-8,11,14-eicosatetraenoyl-CoA [peroxisome]. (No1), no gene assigned.
- 1.52877e-07 prot_Q08426 [extracellular] + pmet_HMR_3464 [peroxisome] → 3-oxo-dihomo-gamma-linolenoyl-CoA [peroxisome] + H+ [peroxisome] + NADH [peroxisome]. (No1), no gene assigned.
- 1.52877e-07 prot_Q08426 [extracellular] + pmet_HMR_3468 [peroxisome] → 3-oxo-(6Z,9Z,12Z)-octadecatrienoyl-CoA [peroxisome] + H+ [peroxisome] + NADH [peroxisome]. (No1), no gene assigned.
- 1.52877e-07 prot_Q08426 [extracellular] + pmet_HMR_3472 [peroxisome] → trans,cis,cis-2,7,10-hexadecatrienoyl-CoA [peroxisome]. (No1), no gene assigned.
- 1.52877e-07 prot_Q08426 [extracellular] + pmet_HMR_1166 [peroxisome] → 3,5-dioxo-12(R)-hydroxy-eicosa-(8E,10E,14Z)-trienoyl-CoA [peroxisome] + H+ [peroxisome] + NADH [peroxisome]. (No1), no gene assigned.
- 1.52877e-07 prot_Q08426 [extracellular] + pmet_HMR_1209 [peroxisome] → 3,5-dioxo-12(S)-hydroxy-eicosa-(8E,10E,14Z)-trienoyl-CoA [peroxisome] + H+ [peroxisome] + NADH [peroxisome]. (No1), no gene assigned.
- 1.52877e-07 prot_Q08426 [extracellular] + pmet_HMR_1258 [peroxisome] → 18,20-dioxo-20-CoA-LTB4 [peroxisome] + H+ [peroxisome] + NADH [peroxisome]. (No1), no gene assigned.
- 1.52877e-07 prot_Q08426 [extracellular] + pmet_HMR_1275 [peroxisome] → 3-oxo-5(S),12(R)-dihydroxy-eicosa-8-trans-6,14-cis-trienoyl-CoA [peroxisome] + H+ [peroxisome] + NADH [peroxisome]. (No1), no gene assigned.
- 1.52877e-07 prot_Q08426 [extracellular] + pmet_HMR_1293 [peroxisome] → 20-COOH-18-oxo-LTE4-CoA [peroxisome] + H+ [peroxisome] + NADH [peroxisome]. (No1), no gene assigned.
- 1.52877e-07 prot_Q08426 [extracellular] + pmet_HMR_1298 [peroxisome] → 18-COOH-(15E)-dinor-LTE4-CoA [peroxisome]. (No1), no gene assigned.
- 1.52877e-07 prot_Q08426 [extracellular] + pmet_HMR_1300 [peroxisome] → 16,18-oxo-18-CoA-dinor-LTE4 [peroxisome] + H+ [peroxisome] + NADH [peroxisome]. (No1), no gene assigned.
- 1.52877e-07 prot_Q08426 [extracellular] + pmet_HMR_3059 [peroxisome] → 3-oxohexacosanoyl-CoA [peroxisome] + H+ [peroxisome] + NADH [peroxisome]. (No1), no gene assigned.
- 1.52877e-07 prot_Q08426 [extracellular] + pmet_HMR_3064 [peroxisome] → 3-oxotetracosanoyl-CoA [peroxisome] + H+ [peroxisome] + NADH [peroxisome]. (No1), no gene assigned.
- 1.52877e-07 prot_Q08426 [extracellular] + pmet_HMR_3068 [peroxisome] → 3-oxodocosanoyl-CoA [peroxisome] + H+ [peroxisome] + NADH [peroxisome]. (No1), no gene assigned.
- 1.52877e-07 prot_Q08426 [extracellular] + pmet_HMR_3072 [peroxisome] → 3-oxoeicosanoyl-CoA [peroxisome] + H+ [peroxisome] + NADH [peroxisome]. (No1), no gene assigned.
- 1.52877e-07 prot_Q08426 [extracellular] + pmet_HMR_3076 [peroxisome] → 3-oxooctadecanoyl-CoA [peroxisome] + H+ [peroxisome] + NADH [peroxisome]. (No1), no gene assigned.
- 1.52877e-07 prot_Q08426 [extracellular] + pmet_HMR_3080 [peroxisome] → 3-oxopalmitoyl-CoA [peroxisome] + H+ [peroxisome] + NADH [peroxisome]. (No1), no gene assigned.
- 1.52877e-07 prot_Q08426 [extracellular] + pmet_HMR_3084 [peroxisome] → 3-oxotetradecanoyl-CoA [peroxisome] + H+ [peroxisome] + NADH [peroxisome]. (No1), no gene assigned.
- 1.52877e-07 prot_Q08426 [extracellular] + pmet_HMR_3088 [peroxisome] → 3-oxododecanoyl-CoA [peroxisome] + H+ [peroxisome] + NADH [peroxisome]. (No1), no gene assigned.
- 1.52877e-07 prot_Q08426 [extracellular] + pmet_HMR_3092 [peroxisome] → 3-oxodecanoyl-CoA [peroxisome] + H+ [peroxisome] + NADH [peroxisome]. (No1), no gene assigned.
- 1.52877e-07 prot_Q08426 [extracellular] + pmet_HMR_3096 [peroxisome] → 3-oxooctanoyl-CoA [peroxisome] + H+ [peroxisome] + NADH [peroxisome]. (No1), no gene assigned.
- 1.52877e-07 prot_Q08426 [extracellular] + pmet_HMR_3100 [peroxisome] → 3-oxohexanoyl-CoA [peroxisome] + H+ [peroxisome] + NADH [peroxisome]. (No1), no gene assigned.
- 1.52877e-07 prot_Q08426 [extracellular] + pmet_HMR_3104 [peroxisome] → acetoacetyl-CoA [peroxisome] + H+ [peroxisome] + NADH [peroxisome]. (No1), no gene assigned.
- 1.52877e-07 prot_Q08426 [extracellular] + pmet_HMR_3328 [peroxisome] → 3-oxo-hexacosenoyl-CoA [peroxisome] + H+ [peroxisome] + NADH [peroxisome]. (No1), no gene assigned.
- 1.52877e-07 prot_Q08426 [extracellular] + pmet_HMR_3332 [peroxisome] → 3-oxo-cis-15-tetracosaenoyl-CoA [peroxisome] + H+ [peroxisome] + NADH [peroxisome]. (No1), no gene assigned.
- 1.52877e-07 prot_Q08426 [extracellular] + pmet_HMR_3336 [peroxisome] → 3-oxo-13cis-docosenoyl-CoA [peroxisome] + H+ [peroxisome] + NADH [peroxisome]. (No1), no gene assigned.
- 1.52877e-07 prot_Q08426 [extracellular] + pmet_HMR_3340 [peroxisome] → 3-oxo-11-cis-eicosenoyl-CoA [peroxisome] + H+ [peroxisome] + NADH [peroxisome]. (No1), no gene assigned.
- 1.52877e-07 prot_Q08426 [extracellular] + pmet_HMR_3344 [peroxisome] → 3-oxooleoyl-CoA [peroxisome] + H+ [peroxisome] + NADH [peroxisome]. (No1), no gene assigned.
- 1.52877e-07 prot_Q08426 [extracellular] + pmet_HMR_3348 [peroxisome] → 3-oxo-7-hexadecenoyl-CoA [peroxisome] + H+ [peroxisome] + NADH [peroxisome]. (No1), no gene assigned.
- 1.52877e-07 prot_Q08426 [extracellular] + pmet_HMR_3352 [peroxisome] → 3-oxomyrist-5-enoyl-CoA [peroxisome] + H+ [peroxisome] + NADH [peroxisome]. (No1), no gene assigned.
- 1.52877e-07 prot_Q08426 [extracellular] + pmet_HMR_3355 [peroxisome] → (3Z)-dodecenoyl-CoA [peroxisome]. (No1), no gene assigned.
- 1.52877e-07 prot_Q08426 [extracellular] + pmet_HMR_3367 [peroxisome] → 3-oxopalmitoleoyl-CoA [peroxisome] + H+ [peroxisome] + NADH [peroxisome]. (No1), no gene assigned.
- 1.52877e-07 prot_Q08426 [extracellular] + pmet_HMR_3372 [peroxisome] → 3-oxomyrist-7-enoyl-CoA [peroxisome] + H+ [peroxisome] + NADH [peroxisome]. (No1), no gene assigned.
- 1.52877e-07 prot_Q08426 [extracellular] + pmet_HMR_3375 [peroxisome] → (5Z)-dodecenoyl-CoA [peroxisome]. (No1), no gene assigned.
- 1.52877e-07 prot_Q08426 [extracellular] + pmet_HMR_3503 [peroxisome] → 3-ketopristanoyl-CoA [peroxisome] + H+ [peroxisome] + NADH [peroxisome]. (No1), no gene assigned.
- 1.52877e-07 prot_Q08426 [extracellular] + pmet_HMR_3509 [peroxisome] → 3-oxo-(4R,8R,12R)-trimethyl-tridecanoyl-CoA [peroxisome] + H+ [peroxisome] + NADH [peroxisome]. (No1), no gene assigned.
- 1.52877e-07 prot_Q08426 [extracellular] + pmet_HMR_3514 [peroxisome] → 3-oxo-(2S,6R,10R)-trimethyl-hendecanoyl-CoA [peroxisome] + H+ [peroxisome] + NADH [peroxisome]. (No1), no gene assigned.
- 1.52877e-07 prot_Q08426 [extracellular] + pmet_HMR_3304 [peroxisome] → 3-oxolinoleoyl-CoA [peroxisome] + H+ [peroxisome] + NADH [peroxisome]. (No1), no gene assigned.
- 1.52877e-07 prot_Q08426 [extracellular] + pmet_HMR_3309 [peroxisome] → 3-oxo-cis,cis-7,10-hexadecadienoyl-CoA [peroxisome] + H+ [peroxisome] + NADH [peroxisome]. (No1), no gene assigned.
- 1.52877e-07 prot_Q08426 [extracellular] + pmet_HMR_3314 [peroxisome] → 3-oxo-cis,cis-5,8-tetradecadienoyl-CoA [peroxisome] + H+ [peroxisome] + NADH [peroxisome]. (No1), no gene assigned.
- 1.52877e-07 prot_Q08426 [extracellular] + pmet_HMR_3316 [peroxisome] → H2O2 [peroxisome] + trans,cis-lauro-2,6-dienoyl-CoA [peroxisome]. (No1), no gene assigned.
- 1.52877e-07 prot_Q08426 [extracellular] + pmet_HMR_3319 [peroxisome] → 3-oxolaur-6-cis-enoyl-CoA [peroxisome] + H+ [peroxisome] + NADH [peroxisome]. (No1), no gene assigned.
- 1.52877e-07 prot_Q08426 [extracellular] + pmet_HMR_3323 [peroxisome] → trans-3-decenoyl-CoA [peroxisome]. (No1), no gene assigned.
- 1.52877e-07 prot_Q08426 [extracellular] + pmet_HMR_3358 [peroxisome] → 3-oxo-13-cis-eicosenoyl-CoA [peroxisome] + H+ [peroxisome] + NADH [peroxisome]. (No1), no gene assigned.
- H2O [peroxisome] + trans,cis-octadeca-2,11-dienoyl-CoA [peroxisome] + 1.52877e-07 prot_Q08426 [extracellular] → (S)-3-hydroxy-11-cis-octadecenoyl-CoA [peroxisome]. (No1), encoded by EHHADH.
- 1.52877e-07 prot_Q08426 [extracellular] + pmet_HMR_3362 [peroxisome] → 3-oxo-11-cis-octadecenoyl-CoA [peroxisome] + H+ [peroxisome] + NADH [peroxisome]. (No1), no gene assigned.
- 1.52877e-07 prot_Q08426 [extracellular] + pmet_HMR_0030 [cytosol] → activation-ppara [nucleus]. (No10), no gene assigned.
- 1.52877e-07 prot_Q08426 [extracellular] + pmet_HMR_1646 [peroxisome] → 3alpha,7alpha,12alpha-trihydroxy-5beta-24-oxocholestanoyl-CoA [peroxisome] + H+ [peroxisome] + NADH [peroxisome]. (No1), no gene assigned.
- 59.8464 prot_pool [peroxisome] → prot_Q08477 [extracellular]. draw_prot_Q08477, encoded by CYP4F3.
- pmet_HMR_2553 [cytosol] + 9.10747e-06 prot_Q08477 [extracellular] → 20-hydroxy-LTB5 [cytosol] + H2O [cytosol] + NADP+ [cytosol]. (No3), no gene assigned.
- 9.10747e-06 prot_Q08477 [extracellular] + pmet_HMR_2555 [endoplasmic reticulum] → 20-hydroxy-LTB5 [endoplasmic reticulum] + H2O [endoplasmic reticulum] + NADP+ [endoplasmic reticulum]. (No3), no gene assigned.
- 9.10747e-06 prot_Q08477 [extracellular] + pmet_HMR_0969 [cytosol] → 20-hydroxy-5S-HETE [cytosol] + H2O [cytosol] + NADP+ [cytosol]. (No3), no gene assigned.
- 9.10747e-06 prot_Q08477 [extracellular] + pmet_HMR_0981 [cytosol] → 5,12,20-TriHETE [cytosol] + H2O [cytosol] + NADP+ [cytosol]. (No3), no gene assigned.
- 9.10747e-06 prot_Q08477 [extracellular] + pmet_HMR_1059 [cytosol] → 20-OH-hepoxilin A3 [cytosol] + H2O [cytosol] + NADP+ [cytosol]. (No3), no gene assigned.
- 9.10747e-06 prot_Q08477 [extracellular] + pmet_HMR_1061 [endoplasmic reticulum] → 20-OH-hepoxilin A3 [endoplasmic reticulum] + H2O [endoplasmic reticulum] + NADP+ [endoplasmic reticulum]. (No3), no gene assigned.
- 9.10747e-06 prot_Q08477 [extracellular] + pmet_HMR_1071 [cytosol] → 12,20-diHETE [cytosol] + H2O [cytosol] + NADP+ [cytosol]. (No3), no gene assigned.
- 9.10747e-06 prot_Q08477 [extracellular] + pmet_HMR_1072 [endoplasmic reticulum] → 12,20-diHETE [endoplasmic reticulum] + H2O [endoplasmic reticulum] + NADP+ [endoplasmic reticulum]. (No3), no gene assigned.
- 9.10747e-06 prot_Q08477 [extracellular] + pmet_HMR_1107 [cytosol] → 12-oxo-20-hydroxy-LTB4 [cytosol] + H2O [cytosol] + NADP+ [cytosol]. (No3), no gene assigned.
- 9.10747e-06 prot_Q08477 [extracellular] + pmet_HMR_1108 [endoplasmic reticulum] → 12-oxo-20-hydroxy-LTB4 [endoplasmic reticulum] + H2O [endoplasmic reticulum] + NADP+ [endoplasmic reticulum]. (No3), no gene assigned.
- 9.10747e-06 prot_Q08477 [extracellular] + pmet_HMR_1109 [cytosol] → 12-oxo-20-dihydroxy-LTB4 [cytosol] + H2O [cytosol] + NADP+ [cytosol]. (No3), no gene assigned.
- 9.10747e-06 prot_Q08477 [extracellular] + pmet_HMR_1110 [endoplasmic reticulum] → 12-oxo-20-dihydroxy-LTB4 [endoplasmic reticulum] + H2O [endoplasmic reticulum] + NADP+ [endoplasmic reticulum]. (No3), no gene assigned.
- 9.10747e-06 prot_Q08477 [extracellular] + pmet_HMR_1111 [cytosol] → 12-oxo-20-trihydroxy-LTB4 [cytosol] + H2O [cytosol] + NADP+ [cytosol]. (No3), no gene assigned.
- 9.10747e-06 prot_Q08477 [extracellular] + pmet_HMR_1112 [endoplasmic reticulum] → 12-oxo-20-trihydroxy-LTB4 [endoplasmic reticulum] + H2O [endoplasmic reticulum] + NADP+ [endoplasmic reticulum]. (No3), no gene assigned.
- 9.10747e-06 prot_Q08477 [extracellular] + pmet_HMR_1126 [cytosol] → 20-OH-LTB4 [cytosol] + H2O [cytosol] + NADP+ [cytosol]. (No3), no gene assigned.
- 9.10747e-06 prot_Q08477 [extracellular] + pmet_HMR_1127 [mitochondria] → 20-OH-LTB4 [mitochondria] + H2O [mitochondria] + NADP+ [mitochondria]. (No3), no gene assigned.
- 9.10747e-06 prot_Q08477 [extracellular] + pmet_HMR_1128 [endoplasmic reticulum] → 20-OH-LTB4 [endoplasmic reticulum] + H2O [endoplasmic reticulum] + NADP+ [endoplasmic reticulum]. (No3), no gene assigned.
- 9.10747e-06 prot_Q08477 [extracellular] + pmet_HMR_1137 [cytosol] → 20-dihydroxy-LTB4 [cytosol] + H2O [cytosol] + NADP+ [cytosol]. (No3), no gene assigned.
- 9.10747e-06 prot_Q08477 [extracellular] + pmet_HMR_1138 [endoplasmic reticulum] → 20-dihydroxy-LTB4 [endoplasmic reticulum] + H2O [endoplasmic reticulum] + NADP+ [endoplasmic reticulum]. (No3), no gene assigned.
- 9.10747e-06 prot_Q08477 [extracellular] + pmet_HMR_1139 [cytosol] → 20-trihydroxy-LTB4 [cytosol] + H2O [cytosol] + NADP+ [cytosol]. (No3), no gene assigned.
- 9.10747e-06 prot_Q08477 [extracellular] + pmet_HMR_1140 [endoplasmic reticulum] → 20-trihydroxy-LTB4 [endoplasmic reticulum] + H2O [endoplasmic reticulum] + NADP+ [endoplasmic reticulum]. (No3), no gene assigned.
- 9.10747e-06 prot_Q08477 [extracellular] + pmet_HMR_1234 [cytosol] → 20-OH-10,11-dihydro-LTB4 [cytosol] + H2O [cytosol] + NADP+ [cytosol]. (No3), no gene assigned.
- 9.10747e-06 prot_Q08477 [extracellular] + pmet_HMR_1235 [endoplasmic reticulum] → 20-OH-10,11-dihydro-LTB4 [endoplasmic reticulum] + H2O [endoplasmic reticulum] + NADP+ [endoplasmic reticulum]. (No3), no gene assigned.
- 9.10747e-06 prot_Q08477 [extracellular] + pmet_HMR_1236 [cytosol] → 10,11-dihydro-20-dihydroxy-LTB4 [cytosol] + H2O [cytosol] + NADP+ [cytosol]. (No3), no gene assigned.
- 9.10747e-06 prot_Q08477 [extracellular] + pmet_HMR_1237 [endoplasmic reticulum] → 10,11-dihydro-20-dihydroxy-LTB4 [endoplasmic reticulum] + H2O [endoplasmic reticulum] + NADP+ [endoplasmic reticulum]. (No3), no gene assigned.
- 9.10747e-06 prot_Q08477 [extracellular] + pmet_HMR_1238 [cytosol] → 10,11-dihydro-20-trihydroxy-LTB4 [cytosol] + H2O [cytosol] + NADP+ [cytosol]. (No3), no gene assigned.
- 9.10747e-06 prot_Q08477 [extracellular] + pmet_HMR_1239 [endoplasmic reticulum] → 10,11-dihydro-20-trihydroxy-LTB4 [endoplasmic reticulum] + H2O [endoplasmic reticulum] + NADP+ [endoplasmic reticulum]. (No3), no gene assigned.
- 9.10747e-06 prot_Q08477 [extracellular] + pmet_HMR_6426 [cytosol] → 13-hydroxy-alpha-tocotrienol [cytosol] + H2O [cytosol] + NADP+ [cytosol]. (No3), no gene assigned.
- 9.10747e-06 prot_Q08477 [extracellular] + pmet_HMR_6427 [endoplasmic reticulum] → 13-hydroxy-alpha-tocotrienol [endoplasmic reticulum] + H2O [endoplasmic reticulum] + NADP+ [endoplasmic reticulum]. (No3), no gene assigned.
- 9.10747e-06 prot_Q08477 [extracellular] + pmet_HMR_6428 [cytosol] → 13-carboxy-alpha-tocotrienol [cytosol] + H+ [cytosol] + H2O [cytosol] + NADP+ [cytosol]. (No3), no gene assigned.
- 9.10747e-06 prot_Q08477 [extracellular] + pmet_HMR_6429 [endoplasmic reticulum] → 13-carboxy-alpha-tocotrienol [endoplasmic reticulum] + H+ [endoplasmic reticulum] + H2O [endoplasmic reticulum] + NADP+ [endoplasmic reticulum]. (No3), no gene assigned.
- 9.10747e-06 prot_Q08477 [extracellular] + pmet_HMR_6441 [cytosol] → 13-hydroxy-gamma-tocotrienol [cytosol] + H2O [cytosol] + NADP+ [cytosol]. (No3), no gene assigned.
- 9.10747e-06 prot_Q08477 [extracellular] + pmet_HMR_6442 [endoplasmic reticulum] → 13-hydroxy-gamma-tocotrienol [endoplasmic reticulum] + H2O [endoplasmic reticulum] + NADP+ [endoplasmic reticulum]. (No3), no gene assigned.
- 9.10747e-06 prot_Q08477 [extracellular] + pmet_HMR_6443 [cytosol] → 13-carboxy-gamma-tocotrienol [cytosol] + H+ [cytosol] + H2O [cytosol] + NADP+ [cytosol]. (No3), no gene assigned.
- 9.10747e-06 prot_Q08477 [extracellular] + pmet_HMR_6444 [endoplasmic reticulum] → 13-carboxy-gamma-tocotrienol [endoplasmic reticulum] + H+ [endoplasmic reticulum] + H2O [endoplasmic reticulum] + NADP+ [endoplasmic reticulum]. (No3), no gene assigned.
- 9.10747e-06 prot_Q08477 [extracellular] + pmet_HMR_6464 [cytosol] → 13-hydroxy-gamma-tocopherol [cytosol] + H2O [cytosol] + NADP+ [cytosol]. (No3), no gene assigned.
- 9.10747e-06 prot_Q08477 [extracellular] + pmet_HMR_6465 [endoplasmic reticulum] → 13-hydroxy-gamma-tocopherol [endoplasmic reticulum] + H2O [endoplasmic reticulum] + NADP+ [endoplasmic reticulum]. (No3), no gene assigned.
- 9.10747e-06 prot_Q08477 [extracellular] + pmet_HMR_6466 [cytosol] → 13-carboxy-gamma-tocopherol [cytosol] + H+ [cytosol] + H2O [cytosol] + NADP+ [cytosol]. (No3), no gene assigned.
- 9.10747e-06 prot_Q08477 [extracellular] + pmet_HMR_6467 [endoplasmic reticulum] → 13-carboxy-gamma-tocopherol [endoplasmic reticulum] + H+ [endoplasmic reticulum] + H2O [endoplasmic reticulum] + NADP+ [endoplasmic reticulum]. (No3), no gene assigned.
- 9.10747e-06 prot_Q08477 [extracellular] + pmet_HMR_6476 [cytosol] → 13-hydroxy-alpha-tocopherol [cytosol] + H2O [cytosol] + NADP+ [cytosol]. (No3), no gene assigned.
- 9.10747e-06 prot_Q08477 [extracellular] + pmet_HMR_6477 [endoplasmic reticulum] → 13-hydroxy-alpha-tocopherol [endoplasmic reticulum] + H2O [endoplasmic reticulum] + NADP+ [endoplasmic reticulum]. (No3), no gene assigned.
- 9.10747e-06 prot_Q08477 [extracellular] + pmet_HMR_6478 [cytosol] → 13-carboxy-alpha-tocopherol [cytosol] + H+ [cytosol] + H2O [cytosol] + NADP+ [cytosol]. (No3), no gene assigned.
- 9.10747e-06 prot_Q08477 [extracellular] + pmet_HMR_6479 [endoplasmic reticulum] → 13-carboxy-alpha-tocopherol [endoplasmic reticulum] + H+ [endoplasmic reticulum] + H2O [endoplasmic reticulum] + NADP+ [endoplasmic reticulum]. (No3), no gene assigned.
- 91.1143 prot_pool [peroxisome] → prot_Q08499 [extracellular]. draw_prot_Q08499, encoded by PDE4D.
- pmet_HMR_4014 [cytosol] + 4.14594e-05 prot_Q08499 [extracellular] → AMP [cytosol]. (No3), no gene assigned.
- 0.000233427 prot_Q08499 [extracellular] + pmet_HMR_4048 [cytosol] → GMP [cytosol]. (No3), no gene assigned.
- 0.000233427 prot_Q08499 [extracellular] + pmet_HMR_8083 [nucleus] → GMP [nucleus]. (No3), no gene assigned.
- 0.000233427 prot_Q08499 [extracellular] + pmet_HMR_8085 [Golgi apparatus] → GMP [Golgi apparatus]. (No3), no gene assigned.
- 4.14594e-05 prot_Q08499 [extracellular] + pmet_HMR_8087 [Golgi apparatus] → AMP [Golgi apparatus]. (No3), no gene assigned.
- 64.2227 prot_pool [peroxisome] → prot_Q08AH3 [extracellular]. draw_prot_Q08AH3, encoded by ACSM2A.
- pmet_HMR_0156 [cytosol] + 4.59137e-06 prot_Q08AH3 [extracellular] → ATP [cytosol] + butyrate [cytosol] + CoA [cytosol]. (No3), no gene assigned.
- 4.59137e-06 prot_Q08AH3 [extracellular] + pmet_HMR_0165 [cytosol] → ATP [cytosol] + CoA [cytosol] + valeric acid [cytosol]. (No3), no gene assigned.
- 4.59137e-06 prot_Q08AH3 [extracellular] + pmet_HMR_0168 [cytosol] → ATP [cytosol] + CoA [cytosol] + hexanoic acid [cytosol]. (No3), no gene assigned.
- 4.59137e-06 prot_Q08AH3 [extracellular] + pmet_HMR_0171 [cytosol] → ATP [cytosol] + CoA [cytosol] + heptylic acid [cytosol]. (No3), no gene assigned.
- 4.59137e-06 prot_Q08AH3 [extracellular] + pmet_HMR_0174 [cytosol] → ATP [cytosol] + CoA [cytosol] + octanoic acid [cytosol]. (No3), no gene assigned.
- 4.59137e-06 prot_Q08AH3 [extracellular] + pmet_HMR_0177 [cytosol] → ATP [cytosol] + CoA [cytosol] + nonanoic acid [cytosol]. (No3), no gene assigned.
- 4.59137e-06 prot_Q08AH3 [extracellular] + pmet_HMR_0180 [cytosol] → ATP [cytosol] + CoA [cytosol] + decanoic acid [cytosol]. (No3), no gene assigned.
- 4.59137e-06 prot_Q08AH3 [extracellular] + pmet_HMR_0184 [cytosol] → ATP [cytosol] + CoA [cytosol] + undecylic acid [cytosol]. (No3), no gene assigned.
- 4.59137e-06 prot_Q08AH3 [extracellular] + pmet_HMR_0156_REV [cytosol] → AMP [cytosol] + butyryl-CoA [cytosol] + PPi [cytosol]. (reversible) (No3), no gene assigned.
- 4.59137e-06 prot_Q08AH3 [extracellular] + pmet_HMR_0165_REV [cytosol] → AMP [cytosol] + pentanoyl-CoA [cytosol] + PPi [cytosol]. (reversible) (No3), no gene assigned.
- 4.59137e-06 prot_Q08AH3 [extracellular] + pmet_HMR_0168_REV [cytosol] → AMP [cytosol] + hexanoyl-CoA [cytosol] + PPi [cytosol]. (reversible) (No3), no gene assigned.
- 4.59137e-06 prot_Q08AH3 [extracellular] + pmet_HMR_0171_REV [cytosol] → AMP [cytosol] + heptanoyl-CoA [cytosol] + PPi [cytosol]. (reversible) (No3), no gene assigned.
- 4.59137e-06 prot_Q08AH3 [extracellular] + pmet_HMR_0174_REV [cytosol] → AMP [cytosol] + octanoyl-CoA [cytosol] + PPi [cytosol]. (reversible) (No3), no gene assigned.
- 4.59137e-06 prot_Q08AH3 [extracellular] + pmet_HMR_0177_REV [cytosol] → AMP [cytosol] + nonanoyl-CoA [cytosol] + PPi [cytosol]. (reversible) (No3), no gene assigned.
- 4.59137e-06 prot_Q08AH3 [extracellular] + pmet_HMR_0180_REV [cytosol] → AMP [cytosol] + decanoyl-CoA [cytosol] + PPi [cytosol]. (reversible) (No3), no gene assigned.
- 4.59137e-06 prot_Q08AH3 [extracellular] + pmet_HMR_0184_REV [cytosol] → AMP [cytosol] + PPi [cytosol] + undecanoyl-CoA [cytosol]. (reversible) (No3), no gene assigned.
- 69.3847 prot_pool [peroxisome] → prot_Q09013 [extracellular]. draw_prot_Q09013, encoded by DMPK.
- pmet_HMR_9577 [cytosol] + 1.73611 prot_Q09013 [extracellular] → ADP [cytosol] + phosphoprotein [cytosol]. (No70), no gene assigned.
- 84.5418 prot_pool [peroxisome] → prot_Q09328 [extracellular]. draw_prot_Q09328, encoded by MGAT5.
- G00020 [Golgi apparatus] + UDP-N-acetylglucosamine [Golgi apparatus] + 1.37741e-06 prot_Q09328 [extracellular] → G00021 [Golgi apparatus] + UDP [Golgi apparatus]. (No1), encoded by MGAT5.
- n3m2masn [Golgi apparatus] + UDP-N-acetylglucosamine [Golgi apparatus] + 1.37741e-06 prot_Q09328 [extracellular] → n4m2masn [Golgi apparatus] + UDP [Golgi apparatus]. (No1), encoded by MGAT5.
- 34.777 prot_pool [peroxisome] → prot_Q0VAA5 [extracellular]. draw_prot_Q0VAA5, encoded by PLCXD2.
- pmet_HMR_0663 [cytosol] + 3.20513e-07 prot_Q0VAA5 [extracellular] → 1,2-diacylglycerol-LD-PI pool [cytosol] + inositol-1-phosphate [cytosol]. (No7), no gene assigned.
- 3.20513e-07 prot_Q0VAA5 [extracellular] + pmet_HMR_6559 [cytosol] → 1,2-diacylglycerol-LD-TAG pool [cytosol] + D-myo-inositol-1,4,5-trisphosphate [cytosol]. (No7), no gene assigned.
- 3.20513e-07 prot_Q0VAA5 [extracellular] + pmet_HMR_8822 [cytosol] → 1,2-diacylglycerol-LD-TAG pool [cytosol] + 1D-myo-inositol-1,4-bisphosphate [cytosol]. (No7), no gene assigned.
- 3.20513e-07 prot_Q0VAA5 [extracellular] + pmet_HMR_8832 [cytosol] → 1,2-diacylglycerol-LD-TAG pool [cytosol] + inositol-1-phosphate [cytosol]. (No7), no gene assigned.
- 51.5498 prot_pool [peroxisome] → prot_Q10469 [extracellular]. draw_prot_Q10469, encoded by MGAT2.
- 64.7322 prot_pool [peroxisome] → prot_Q10471 [extracellular]. draw_prot_Q10471, encoded by GALNT2.
- pmet_HMR_7436 [Golgi apparatus] + 8.00512e-05 prot_Q10471 [extracellular] → Tn-antigen [Golgi apparatus] + UDP [Golgi apparatus]. (No2), no gene assigned.
- Tn-antigen [Golgi apparatus] + UDP-N-acetylglucosamine [Golgi apparatus] + 3.97393 prot_Q6ZMB0 [extracellular] → core 3 [Golgi apparatus] + UDP [Golgi apparatus]. (No1), encoded by B3GNT6.
- 64.2183 prot_pool [peroxisome] → prot_Q10472 [extracellular]. draw_prot_Q10472, encoded by GALNT1.
- pmet_HMR_7436 [Golgi apparatus] + 8.00512e-05 prot_Q10472 [extracellular] → Tn-antigen [Golgi apparatus] + UDP [Golgi apparatus]. (No1), no gene assigned.
- 58.2524 prot_pool [peroxisome] → prot_Q10713 [extracellular]. draw_prot_Q10713, encoded by INPP5E.
- pmet_HMR_6545 [cytosol] + 0.000198413 prot_Q10713 [extracellular] → 1-phosphatidyl-1D-myo-inositol-3-phosphate [cytosol] + Pi [cytosol]. (No16), no gene assigned.
- 0.000198413 prot_Q10713 [extracellular] + pmet_HMR_6547 [cytosol] → PI pool [cytosol] + Pi [cytosol]. (No16), no gene assigned.
- 0.000128156 prot_Q10713 [extracellular] + pmet_HMR_6552 [cytosol] → 1-phosphatidyl-1D-myo-inositol-4-phosphate [cytosol] + Pi [cytosol]. (No3), no gene assigned.
- 0.000198413 prot_Q10713 [extracellular] + pmet_HMR_6557 [cytosol] → 1-phosphatidyl-1D-myo-inositol-3,4-bisphosphate [cytosol] + Pi [cytosol]. (No16), no gene assigned.
- 0.000198413 prot_Q10713 [extracellular] + pmet_HMR_6591 [cytosol] → 1-phosphatidyl-1D-myo-inositol-5-phosphate [cytosol] + Pi [cytosol]. (No16), no gene assigned.
- 39.0168 prot_pool [peroxisome] → prot_Q10981 [extracellular]. draw_prot_Q10981, encoded by FUT2.
- pmet_HMR_0898 [cytosol] + 0.0396825 prot_Q10981 [extracellular] → GDP [cytosol] + VI2Fuc-nLc6 [cytosol]. (No2), no gene assigned.
- 0.0396825 prot_Q10981 [extracellular] + pmet_HMR_8262 [Golgi apparatus] → GDP [Golgi apparatus] + type I H glycolipid [Golgi apparatus]. (No2), no gene assigned.
- 0.0396825 prot_Q10981 [extracellular] + pmet_HMR_8280 [Golgi apparatus] → GDP [Golgi apparatus] + type II H glycolipid [Golgi apparatus]. (No2), no gene assigned.
- 39.0746 prot_pool [peroxisome] → prot_Q11201 [extracellular]. draw_prot_Q11201, encoded by ST3GAL1.
- pmet_HMR_7171 [Golgi apparatus] + 8.68056e-06 prot_Q11201 [extracellular] → CMP [Golgi apparatus] + sialyl-T antigen [Golgi apparatus]. (No1), no gene assigned.
- 8.68056e-06 prot_Q11201 [extracellular] + pmet_HMR_8155 [Golgi apparatus] → CMP [Golgi apparatus] + sialyl-galactosylgloboside [Golgi apparatus]. (No1), no gene assigned.
- 8.68056e-06 prot_Q11201 [extracellular] + pmet_HMR_8167 [Golgi apparatus] → CMP [Golgi apparatus] + GM1b [Golgi apparatus]. (No1), no gene assigned.
- 8.68056e-06 prot_Q11201 [extracellular] + pmet_HMR_8188 [Golgi apparatus] → CMP [Golgi apparatus] + GD1a [Golgi apparatus]. (No1), no gene assigned.
- CMP-N-acetylneuraminate [Golgi apparatus] + GD1a [Golgi apparatus] + 0.00047081 prot_Q969X2 [extracellular] → CMP [Golgi apparatus] + GT1aalpha [Golgi apparatus]. (No1), encoded by ST6GALNAC6.
- 8.68056e-06 prot_Q11201 [extracellular] + pmet_HMR_8189 [Golgi apparatus] → CMP [Golgi apparatus] + GT1b [Golgi apparatus]. (No1), no gene assigned.
- CMP-N-acetylneuraminate [Golgi apparatus] + GT1b [Golgi apparatus] + 0.00047081 prot_Q969X2 [extracellular] → CMP [Golgi apparatus] + GQ1balpha [Golgi apparatus]. (No1), encoded by ST6GALNAC6.
- 8.68056e-06 prot_Q11201 [extracellular] + pmet_HMR_0817 [cytosol] → CMP [cytosol] + GM1b [cytosol]. (No1), no gene assigned.
- 8.68056e-06 prot_Q11201 [extracellular] + pmet_HMR_0837 [cytosol] → CMP [cytosol] + GD1a [cytosol]. (No1), no gene assigned.
- 8.68056e-06 prot_Q11201 [extracellular] + pmet_HMR_0844 [cytosol] → CMP [cytosol] + GT1b [cytosol]. (No1), no gene assigned.
- 8.68056e-06 prot_Q11201 [extracellular] + pmet_HMR_0812 [cytosol] → CMP [cytosol] + monosialylgalactosylgloboside [cytosol]. (No1), no gene assigned.
- 8.68056e-06 prot_Q11201 [extracellular] + pmet_HMR_7442 [Golgi apparatus] → CMP [Golgi apparatus] + keratan sulfate II biosynthesis, precursor 1 [Golgi apparatus]. (No1), no gene assigned.
- 8.68056e-06 prot_Q11201 [extracellular] + pmet_HMR_7472 [Golgi apparatus] → CMP [Golgi apparatus] + keratan sulfate II (core 4-linked), biosynthesis, precursor 2 [Golgi apparatus]. (No1), no gene assigned.
- 42.1705 prot_pool [peroxisome] → prot_Q11203 [extracellular]. draw_prot_Q11203, encoded by ST3GAL3.
- pmet_HMR_7335 [Golgi apparatus] + 8.68056e-06 prot_Q11203 [extracellular] → CMP [Golgi apparatus] + keratan sulfate I biosynthesis, precursor 1 [Golgi apparatus]. (No2), no gene assigned.
- 8.68056e-06 prot_Q11203 [extracellular] + pmet_HMR_8318 [Golgi apparatus] → acngalacglcgalgluside heparan sulfate [Golgi apparatus] + CMP [Golgi apparatus]. (No2), no gene assigned.
- 38.0451 prot_pool [peroxisome] → prot_Q11206 [extracellular]. draw_prot_Q11206, encoded by ST3GAL4.
- pmet_HMR_7171 [Golgi apparatus] + 0.00047081 prot_Q11206 [extracellular] → CMP [Golgi apparatus] + sialyl-T antigen [Golgi apparatus]. (No2), no gene assigned.
- 0.00047081 prot_Q11206 [extracellular] + pmet_HMR_8155 [Golgi apparatus] → CMP [Golgi apparatus] + sialyl-galactosylgloboside [Golgi apparatus]. (No2), no gene assigned.
- 0.00047081 prot_Q11206 [extracellular] + pmet_HMR_8167 [Golgi apparatus] → CMP [Golgi apparatus] + GM1b [Golgi apparatus]. (No2), no gene assigned.
- 0.00047081 prot_Q11206 [extracellular] + pmet_HMR_8188 [Golgi apparatus] → CMP [Golgi apparatus] + GD1a [Golgi apparatus]. (No2), no gene assigned.
- 0.00047081 prot_Q11206 [extracellular] + pmet_HMR_8189 [Golgi apparatus] → CMP [Golgi apparatus] + GT1b [Golgi apparatus]. (No2), no gene assigned.
- 0.00047081 prot_Q11206 [extracellular] + pmet_HMR_0817 [cytosol] → CMP [cytosol] + GM1b [cytosol]. (No2), no gene assigned.
- 0.00047081 prot_Q11206 [extracellular] + pmet_HMR_0837 [cytosol] → CMP [cytosol] + GD1a [cytosol]. (No2), no gene assigned.
- 0.00047081 prot_Q11206 [extracellular] + pmet_HMR_0844 [cytosol] → CMP [cytosol] + GT1b [cytosol]. (No2), no gene assigned.
- 0.00047081 prot_Q11206 [extracellular] + pmet_HMR_0812 [cytosol] → CMP [cytosol] + monosialylgalactosylgloboside [cytosol]. (No2), no gene assigned.
- 0.00047081 prot_Q11206 [extracellular] + pmet_HMR_7335 [Golgi apparatus] → CMP [Golgi apparatus] + keratan sulfate I biosynthesis, precursor 1 [Golgi apparatus]. (No1), no gene assigned.
- 0.00047081 prot_Q11206 [extracellular] + pmet_HMR_7442 [Golgi apparatus] → CMP [Golgi apparatus] + keratan sulfate II biosynthesis, precursor 1 [Golgi apparatus]. (No2), no gene assigned.
- 0.00047081 prot_Q11206 [extracellular] + pmet_HMR_7472 [Golgi apparatus] → CMP [Golgi apparatus] + keratan sulfate II (core 4-linked), biosynthesis, precursor 2 [Golgi apparatus]. (No2), no gene assigned.
- 0.00047081 prot_Q11206 [extracellular] + pmet_HMR_8318 [Golgi apparatus] → acngalacglcgalgluside heparan sulfate [Golgi apparatus] + CMP [Golgi apparatus]. (No1), no gene assigned.
- 162.12 prot_pool [peroxisome] → prot_Q12769 [extracellular]. draw_prot_Q12769, encoded by NUP160.
- pmet_HMR_7796 [cytosol] + 7.01459e-10 prot_Q12769 [extracellular] → UTP [nucleus]. (No1), no gene assigned.
- 7.01459e-10 prot_Q12769 [extracellular] + pmet_HMR_7796_REV [nucleus] → UTP [cytosol]. (reversible) (No1), no gene assigned.
- 48.3678 prot_pool [peroxisome] → prot_Q12794 [extracellular]. draw_prot_Q12794, encoded by HYAL1.
- pmet_HMR_7503 [lysosome] + 2.09657e-06 prot_Q12794 [extracellular] → chondroitin sulfate A (GalNAc4S-GlcA), degradation product 2 [lysosome] + N-acetylgalactosamine [lysosome] + sulfate [lysosome]. (No3), no gene assigned.
- 2.09657e-06 prot_Q12794 [extracellular] + pmet_HMR_7507 [lysosome] → chondroitin sulfate A (GalNAc4S-GlcA), degradation product 5 [lysosome] + N-acetylgalactosamine [lysosome]. (No3), no gene assigned.
- 2.09657e-06 prot_Q12794 [extracellular] + pmet_HMR_7515 [lysosome] → chondroitin sulfate B - dermatan sulfate (IdoA2S-GalNAc4S), degradation product 2 [lysosome] + N-acetylgalactosamine [lysosome] + sulfate [lysosome]. (No3), no gene assigned.
- 2.09657e-06 prot_Q12794 [extracellular] + pmet_HMR_7559 [lysosome] → chondroitin sulfate E (GalNAc4,6diS-GlcA), degradation product 3 [lysosome] + N-acetylgalactosamine [lysosome] + 2 sulfate [lysosome]. (No3), no gene assigned.